Metabolic pathways - Yersinia hibernica CFS1934 (part 8 of 9)
KEGG pathway yhi01100
Organism: Yersinia hibernica CFS1934 (Prokaryotes > Bacteria > Enterobacteria > Yersinia)
Projected from a reference pathway through KEGG orthologs, so not all of it need apply to this organism.

Further reactions
- UDP-glucose <=> D-Glucose 1-phosphate. UDP-glucose + H2O <=> UMP + D-Glucose 1-phosphate (R00287, EC 3.6.1.9). Catalysed by nucleoside triphosphate diphosphatase: D5F51_04585.
- Sucrose <=> D-Glucose + D-Fructose. Sucrose + H2O <=> D-Fructose + D-Glucose (R00801, EC 3.2.1.20, 3.2.1.26). Catalysed by alpha-glucosidase: D5F51_14010; beta-fructofuranosidase: D5F51_06695.
- alpha,alpha'-Trehalose 6-phosphate <=> D-Glucose. H2O + alpha,alpha'-Trehalose 6-phosphate <=> D-Glucose + D-Glucose 6-phosphate (R00837, EC 3.2.1.122, 3.2.1.93). Catalysed by trehalose-6-phosphate hydrolase: treC (D5F51_20020); maltose-6'-phosphate glucosidase: D5F51_14110.
- UDP-glucose <=> Cellulose. UDP-glucose + Cellulose <=> UDP + Cellulose (R02889, EC 2.4.1.12). Catalysed by cellulose synthase (UDP-forming): D5F51_21585.
- 5-Dehydro-4-deoxy-D-glucarate <=> 2-Hydroxy-3-oxopropanoate. 5-Dehydro-4-deoxy-D-glucarate <=> Pyruvate + 2-Hydroxy-3-oxopropanoate (R02754, EC 4.1.2.20). Catalysed by 2-dehydro-3-deoxyglucarate aldolase: D5F51_01960.
- 3-Dehydro-L-gulonate <=> 3-Dehydro-L-gulonate 6-phosphate. 3-Dehydro-L-gulonate + ATP <=> 3-Dehydro-L-gulonate 6-phosphate + ADP (R07127, EC 2.7.1.53). Catalysed by L-xylulokinase: D5F51_14825.
- L-Xylulose <=> L-Xylulose 5-phosphate. ATP + L-Xylulose <=> ADP + L-Xylulose 5-phosphate (R01901, EC 2.7.1.53). Catalysed by L-xylulokinase: D5F51_14825.
- L-Arabinose <=> L-Ribulose (R01761, EC 5.3.1.4). Catalysed by L-arabinose isomerase: D5F51_08900.
- O-Succinyl-L-homoserine <=> 2-Oxobutanoate. O-Succinyl-L-homoserine + H2O <=> 2-Oxobutanoate + Succinate + Ammonia (R00999, EC 2.5.1.48). Catalysed by cystathionine gamma-synthase: D5F51_00580.
- O-Succinyl-L-homoserine <=> L-Homocysteine. O-Succinyl-L-homoserine + Hydrogen sulfide <=> L-Homocysteine + Succinate (R01288, EC 2.5.1.48). Catalysed by cystathionine gamma-synthase: D5F51_00580.
- Indolepyruvate <=> Indole-3-acetaldehyde. Indolepyruvate <=> Indole-3-acetaldehyde + CO2 (R01974, EC 4.1.1.74). Catalysed by indolepyruvate decarboxylase: D5F51_15485.
- (Indol-3-yl)acetamide <=> Indole-3-acetate. (Indol-3-yl)acetamide + H2O <=> Indole-3-acetate + Ammonia (R03096, EC 3.5.1.4). Catalysed by amidase: D5F51_14860.
- 3-Hydroxyanthranilate <=> Cinnavalininate. 2 3-Hydroxyanthranilate + 4 Oxygen <=> Cinnavalininate + 2 Superoxide + 2 Hydrogen peroxide + 2 H+ (R02670, EC 1.11.1.6). Catalysed by catalase: D5F51_05370.
- Nicotinate D-ribonucleotide <=> Nicotinate. Nicotinate D-ribonucleotide + Diphosphate + ADP + Orthophosphate <=> Nicotinate + 5-Phospho-alpha-D-ribose 1-diphosphate + ATP + H2O + H+ (R01724, EC 6.3.4.21). Catalysed by nicotinate phosphoribosyltransferase: pncB (D5F51_06160).
- Nicotinate <=> Nicotinamide. Nicotinamide + H2O <=> Nicotinate + Ammonia (R01268, EC 3.5.1.19). Catalysed by nicotinamidase/pyrazinamidase: D5F51_09435.
- Nicotinate D-ribonucleotide <=> Deamino-NAD+. Deamino-NAD+ + H2O <=> AMP + Nicotinate D-ribonucleotide (R03004, EC 3.6.1.22, 3.6.1.9). Catalysed by NAD+ diphosphatase: D5F51_01595; nucleoside triphosphate diphosphatase: D5F51_04585.
- Nicotinate D-ribonucleotide <=> Nicotinate D-ribonucleoside. Nicotinate D-ribonucleotide + H2O <=> Nicotinate D-ribonucleoside + Orthophosphate (R03346, EC 3.1.3.5). Catalysed by 5'-nucleotidase: D5F51_12895; 5'/3'-nucleotidase: surE; 5'-nucleotidase / UDP-sugar diphosphatase: D5F51_13505.
- Nicotinate D-ribonucleoside <=> Nicotinate. Nicotinate D-ribonucleoside + Orthophosphate <=> Nicotinate + alpha-D-Ribose 1-phosphate + H+ (R02295, EC 2.4.2.1). Catalysed by purine-nucleoside phosphorylase: deoD.
- NAD+ <=> NADP+. ATP + NAD+ <=> ADP + NADP+ (R00104, EC 2.7.1.23). Catalysed by NAD+ kinase: D5F51_16490.
- NAD+ <=> NADP+. NADPH + NAD+ <=> NADP+ + NADH (R00112, EC 1.6.1.1). Catalysed by NAD(P) transhydrogenase: D5F51_00680.
- NAD+ <=> Nicotinamide. NAD+ + Histone N6-acetyl-L-lysine + H2O <=> Nicotinamide + Histone-L-lysine + O-Acetyl-ADP-ribose + H+ (R10633, EC 2.3.1.286). Catalysed by NAD-dependent protein deacetylase/lipoamidase: D5F51_06620.
- NAD+ <=> Nicotinamide. NAD+ + Protein N6-acetyl-L-lysine + H2O <=> Nicotinamide + Protein lysine + O-Acetyl-ADP-ribose + H+ (R10634, EC 2.3.1.286). Catalysed by NAD-dependent protein deacetylase/lipoamidase: D5F51_06620.
- NAD+ <=> NADP+. NADPH + NAD+ + H+ <=> NADP+ + NADH + H+ (R13176, EC 7.1.1.1). Catalysed by proton-translocating NAD(P)+ transhydrogenase subunit alpha: pntA (D5F51_08495); proton-translocating NAD(P)+ transhydrogenase subunit beta: D5F51_08500.
- dGDP <=> dGTP. dGTP + Pyruvate <=> dGDP + Phosphoenolpyruvate (R01858, EC 2.7.1.40). Catalysed by pyruvate kinase: pykF, pyk.
- dGDP <=> dGMP. ATP + dGMP <=> ADP + dGDP (R02090, EC 2.7.4.8). Catalysed by guanylate kinase: D5F51_00255.
- dCDP <=> dCMP. ATP + dCMP <=> ADP + dCDP (R01665, EC 2.7.4.25). Catalysed by CMP/dCMP kinase: D5F51_06040.
- L-Galactonate <=> D-Tagaturonate. L-Galactonate + NAD+ <=> D-Tagaturonate + NADH + H+ (R12146, EC 1.1.1.414). Catalysed by L-galactonate 5-dehydrogenase: D5F51_06765.
- L-Alanine <=> D-Alanine (R00401, EC 5.1.1.1). Catalysed by alanine racemase: alr (D5F51_09510), alr (D5F51_20355).
- Formate <=> CO2. Formate + NAD+ <=> H+ + CO2 + NADH (R00519, EC 1.17.1.9). Catalysed by formate dehydrogenase major subunit: fdnG (D5F51_21885); formate dehydrogenase iron-sulfur subunit: fdxH (D5F51_21880); formate dehydrogenase subunit gamma: D5F51_21875.
- L-Citrulline <=> L-Arginine. L-Arginine + H2O <=> L-Citrulline + Ammonia (R00552, EC 3.5.3.6). Catalysed by arginine deiminase: arcA (D5F51_03020).
- 4-Guanidinobutanamide <=> 4-Guanidinobutanoate. 4-Guanidinobutanamide + H2O <=> 4-Guanidinobutanoate + Ammonia (R03180, EC 3.5.1.4). Catalysed by amidase: D5F51_14860.
- L-Arginine <=> D-Arginine (R00567, EC 5.1.1.10). Catalysed by amino-acid racemase: D5F51_04955.
- Indole <=> L-Tryptophan. L-Tryptophan + H2O <=> Indole + Pyruvate + Ammonia (R00673, EC 4.1.99.1). Catalysed by tryptophanase: tnaA (D5F51_03835).
- Indole <=> L-Tryptophan. L-Serine + Indole <=> L-Tryptophan + H2O (R00674, EC 4.2.1.20). Catalysed by tryptophan synthase alpha chain: D5F51_09205; tryptophan synthase beta chain: trpB.
- Pyridoxal phosphate <=> Pyridoxamine phosphate. Pyridoxamine phosphate + H2O + Oxygen <=> Pyridoxal phosphate + Ammonia + Hydrogen peroxide (R00277, EC 1.4.3.5). Catalysed by pyridoxamine 5'-phosphate oxidase: pdxH.
- Pyridoxamine phosphate <=> Pyridoxamine. ATP + Pyridoxamine <=> ADP + Pyridoxamine phosphate (R02493, EC 2.7.1.35). Catalysed by pyridoxine kinase: pdxY.
- D-Gluconic acid <=> 6-Phospho-D-gluconate. ATP + D-Gluconic acid <=> ADP + 6-Phospho-D-gluconate (R01737, EC 2.7.1.12). Catalysed by gluconokinase: D5F51_05300, D5F51_21240.
- 2-Dehydro-3-deoxy-D-gluconate <=> (4S)-4,6-Dihydroxy-2,5-dioxohexanoate. 2-Dehydro-3-deoxy-D-gluconate + NAD+ <=> (4S)-4,6-Dihydroxy-2,5-dioxohexanoate + NADH + H+ (R01542, EC 1.1.1.127). Catalysed by 2-dehydro-3-deoxy-D-gluconate 5-dehydrogenase: kduD (D5F51_07680).
- O-Phospho-L-serine <=> L-Cysteine. O-Phospho-L-serine + Hydrogen sulfide <=> L-Cysteine + Orthophosphate (R07274, EC 2.5.1.47). Catalysed by cysteine synthase: D5F51_13750, cysK.
- Thiamine <=> Thiamin monophosphate. ATP + Thiamine <=> ADP + Thiamin monophosphate (R02134, EC 2.7.1.89). Catalysed by thiamine kinase: thiK (D5F51_06570).
- Thymine <=> Thymidine. Thymidine + Orthophosphate <=> Thymine + 2-Deoxy-D-ribose 1-phosphate (R01570, EC 2.4.2.2, 2.4.2.4). Catalysed by thymidine phosphorylase: deoA (D5F51_03205); purine/pyrimidine-nucleoside phosphorylase: D5F51_14060.
- Thymidine <=> dTMP. ATP + Thymidine <=> ADP + dTMP (R01567, EC 2.7.1.21). Catalysed by thymidine kinase: D5F51_09330.
- dTTP <=> dTMP. dTTP + H2O <=> dTMP + Diphosphate (R11323, EC 3.6.1.9, 3.6.1.-). Catalysed by nucleoside triphosphate diphosphatase: D5F51_04585; nucleoside triphosphate pyrophosphatase: D5F51_20165.
- dTMP <=> Thymine. dTMP + H2O <=> Thymine + 2-Deoxy-D-ribose 1-phosphate (R12956, EC 3.2.2.10). Catalysed by pyrimidine/purine-5'-nucleotide nucleosidase: D5F51_17260.
- Thymidine <=> dTMP. dTMP + H2O <=> Thymidine + Orthophosphate (R01569, EC 3.1.3.5, 3.1.3.89, 3.1.3.-). Catalysed by 5'-nucleotidase: D5F51_12895; 5'/3'-nucleotidase: surE; 5'-nucleotidase: D5F51_03300; 5'-deoxynucleotidase: D5F51_05200; pyrimidine 5'-nucleotidase: D5F51_08580; 5'-nucleotidase / UDP-sugar diphosphatase: D5F51_13505.
- 7,8-Diaminononanoate <=> 8-Amino-7-(carboxyamino)nonanoate. 7,8-Diaminononanoate + CO2 <=> 8-Amino-7-(carboxyamino)nonanoate (R12933, EC 6.3.3.3). Catalysed by dethiobiotin synthetase: bioD.
- 3-Hydroxypimeloyl-CoA <=> 3-Oxopimeloyl-CoA. 3-Hydroxypimeloyl-CoA + NAD+ <=> 3-Oxopimeloyl-CoA + NADH + H+ (R05305, EC 1.1.1.35). Catalysed by 3-hydroxyacyl-CoA dehydrogenase / enoyl-CoA hydratase / 3-hydroxybutyryl-CoA epimerase: fadJ; 3-hydroxyacyl-CoA dehydrogenase / enoyl-CoA hydratase / 3-hydroxybutyryl-CoA epimerase / enoyl-CoA isomerase: fadB.
- 3-Oxopimeloyl-CoA <=> Glutaryl-CoA. 3-Oxopimeloyl-CoA + CoA <=> Glutaryl-CoA + Acetyl-CoA (R05586, EC 2.3.1.16). Catalysed by acetyl-CoA acyltransferase: fadA, fadI.
- Biotin <=> Biotinyl-5'-AMP. ATP + Biotin <=> Diphosphate + Biotinyl-5'-AMP (R01074, EC 6.3.4.15). Catalysed by BirA family transcriptional regulator, biotin operon repressor / biotin---[acetyl-CoA-carboxylase] ligase: birA (D5F51_01480).
- Biotinyl-5'-AMP <=> Holo-[carboxylase]. Biotinyl-5'-AMP + Apo-[carboxylase] <=> AMP + Holo-[carboxylase] (R05145, EC 6.3.4.15). Catalysed by BirA family transcriptional regulator, biotin operon repressor / biotin---[acetyl-CoA-carboxylase] ligase: birA.
- Allantoate <=> (S)-Ureidoglycine. Allantoate + H2O <=> (S)-Ureidoglycine + Ammonia + CO2 (R02423, EC 3.5.3.9). Catalysed by allantoate deiminase: hpxK (D5F51_14395).
- (S)-Ureidoglycolate <=> Urea. (S)-Ureidoglycolate <=> Glyoxylate + Urea (R00776, EC 4.3.2.3). Catalysed by ureidoglycolate lyase: D5F51_21715.
- Urea <=> HCO3-. Urea + 2 H2O <=> HCO3- + 2 Ammonia (R13420, EC 3.5.1.5). Catalysed by urease subunit alpha: D5F51_16805; urease subunit beta: D5F51_16810; urease subunit gamma: D5F51_16815.
- HCO3- <=> CO2. HCO3- + H+ <=> CO2 + H2O (R10092, EC 4.2.1.1). Catalysed by carbonic anhydrase: D5F51_04430, D5F51_04730; carbonic anhydrase: D5F51_13135.
- (S)-Ureidoglycine <=> Glycine. (S)-Ureidoglycine + Glyoxylate <=> Glycine + Oxalureate (R10908, EC 2.6.1.112). Catalysed by (S)-ureidoglycine---glyoxylate transaminase: D5F51_14400.
- Starch <=> Dextrin. Starch <=> Dextrin + Maltose (R02112, EC 3.2.1.1). Catalysed by alpha-amylase: D5F51_10525, D5F51_21985.
- Maltodextrin <=> Maltose. Maltodextrin + H2O <=> Maltose (R11262, EC 3.2.1.1). Catalysed by alpha-amylase: D5F51_10525, D5F51_21985.
- Maltose <=> D-Glucose. Maltose + H2O <=> 2 D-Glucose (R00028, EC 3.2.1.20). Catalysed by alpha-glucosidase: D5F51_14010.
- Maltose <=> D-Glucose. Amylose + n D-Glucose <=> n Maltose (R05196, EC 2.4.1.25). Catalysed by 4-alpha-glucanotransferase: D5F51_21160.
- Tetrahydrobiopterin <=> 7,8-Dihydrobiopterin. Tetrahydrobiopterin + NADP+ <=> 7,8-Dihydrobiopterin + NADPH + H+ (R11765, EC 1.5.1.3). Catalysed by dihydrofolate reductase: D5F51_03730.
- O-Acetyl-L-serine <=> S-Sulfo-L-cysteine. O-Acetyl-L-serine + Thiosulfate <=> S-Sulfo-L-cysteine + Acetate (R03132, EC 2.5.1.144). Catalysed by S-sulfo-L-cysteine synthase (O-acetyl-L-serine-dependent): cysM (D5F51_15620).
- N-Acetylneuraminate <=> N-Acetyl-D-mannosamine. N-Acetylneuraminate <=> N-Acetyl-D-mannosamine + Pyruvate (R01811, EC 4.1.3.3). Catalysed by N-acetylneuraminate lyase: D5F51_15670.
- Reduced FMN <=> Prenylated FMNH2. Dimethylallyl phosphate + Reduced FMN <=> Prenylated FMNH2 + Orthophosphate (R11225, EC 2.5.1.129). Catalysed by flavin prenyltransferase: D5F51_05090.
- L-Ribulose 5-phosphate <=> L-Ribulose. ATP + L-Ribulose <=> ADP + L-Ribulose 5-phosphate (R02439, EC 2.7.1.16). Catalysed by L-ribulokinase: D5F51_08895.
- S-(Hydroxymethyl)glutathione <=> S-Formylglutathione. S-(Hydroxymethyl)glutathione + NAD+ <=> S-Formylglutathione + NADH + H+ (R06983, EC 1.1.1.284). Catalysed by S-(hydroxymethyl)glutathione dehydrogenase / alcohol dehydrogenase: D5F51_12035.
- S-Formylglutathione <=> Formate. S-Formylglutathione + H2O <=> Formate + Glutathione (R00527, EC 3.1.2.12). Catalysed by S-formylglutathione hydrolase: fghA (D5F51_12040).
- Molybdoenzyme molybdenum cofactor <=> Guanylyl molybdenum cofactor. Molybdoenzyme molybdenum cofactor + GTP <=> Guanylyl molybdenum cofactor + Diphosphate (R11581, EC 2.7.7.77). Catalysed by molybdenum cofactor guanylyltransferase: mobA (D5F51_00115).
- 5-Oxoproline <=> L-Glutamate. ATP + 5-Oxoproline + 2 H2O <=> ADP + Orthophosphate + L-Glutamate (R00251, EC 3.5.2.9). Catalysed by 5-oxoprolinase (ATP-hydrolysing) subunit A: pxpA (D5F51_12740); 5-oxoprolinase (ATP-hydrolysing) subunit B: pxpB (D5F51_12750); 5-oxoprolinase (ATP-hydrolysing) subunit C: D5F51_12745.
- Propanoate <=> Propanoyl-CoA. ATP + Propanoate + CoA <=> AMP + Diphosphate + Propanoyl-CoA (R00925, EC 6.2.1.1). Catalysed by acetyl-CoA synthetase: acs.
- Propanoate <=> Propanoyl phosphate. ATP + Propanoate <=> ADP + Propanoyl phosphate (R01353, EC 2.7.2.1, 2.7.2.15). Catalysed by acetate kinase: D5F51_05165; propionate kinase: D5F51_11595.
- D-Tagatose 6-phosphate <=> D-Tagatose 1,6-bisphosphate. D-Tagatose 6-phosphate + ATP <=> D-Tagatose 1,6-bisphosphate + ADP (R03236, EC 2.7.1.11). Catalysed by 6-phosphofructokinase 1: pfkA.
- D-Tagatose 6-phosphate <=> D-Tagatose 1,6-bisphosphate. CTP + D-Tagatose 6-phosphate <=> CDP + D-Tagatose 1,6-bisphosphate (R03237, EC 2.7.1.11). Catalysed by 6-phosphofructokinase 1: pfkA.
- D-Tagatose 6-phosphate <=> D-Tagatose 1,6-bisphosphate. UTP + D-Tagatose 6-phosphate <=> UDP + D-Tagatose 1,6-bisphosphate (R03238, EC 2.7.1.11). Catalysed by 6-phosphofructokinase 1: pfkA.
- D-Tagatose 6-phosphate <=> D-Tagatose 1,6-bisphosphate. ITP + D-Tagatose 6-phosphate <=> IDP + D-Tagatose 1,6-bisphosphate (R03239, EC 2.7.1.11). Catalysed by 6-phosphofructokinase 1: pfkA.
- myo-Inositol 4-phosphate <=> myo-Inositol. myo-Inositol 4-phosphate + H2O <=> myo-Inositol + Orthophosphate (R01186, EC 3.1.3.25). Catalysed by myo-inositol-1(or 4)-monophosphatase: D5F51_16245.
- Glycerone <=> Glycerone phosphate. Phosphoenolpyruvate + Glycerone <=> Pyruvate + Glycerone phosphate (R01012, EC 2.7.1.121). Catalysed by phosphoenolpyruvate---glycerone phosphotransferase subunit DhaK: dhaK (D5F51_03045); phosphoenolpyruvate---glycerone phosphotransferase subunit DhaL: D5F51_03050; phosphoenolpyruvate---glycerone phosphotransferase subunit DhaM: dhaM (D5F51_03055).
- Glycerone <=> Glycerol. Glycerol + NAD+ <=> Glycerone + NADH + H+ (R01034, EC 1.1.1.6). Catalysed by glycerol dehydrogenase: D5F51_03040.
- Agmatine <=> N-Carbamoylputrescine. Agmatine + H2O <=> N-Carbamoylputrescine + Ammonia (R01416, EC 3.5.3.12). Catalysed by agmatine deiminase: aguA (D5F51_17855).
- N-Carbamoylputrescine <=> Putrescine. N-Carbamoylputrescine + H2O <=> Putrescine + CO2 + Ammonia (R01152, EC 3.5.1.53). Catalysed by N-carbamoylputrescine amidase: aguB (D5F51_17850).
- Putrescine <=> N-Acetylputrescine. Acetyl-CoA + Putrescine <=> CoA + N-Acetylputrescine (R01154, EC 2.3.1.57). Catalysed by diamine N-acetyltransferase: speG (D5F51_15910).
- 3,4-Dihydroxymandelaldehyde <=> 3,4-Dihydroxyphenylethyleneglycol. 3,4-Dihydroxyphenylethyleneglycol + NAD+ <=> 3,4-Dihydroxymandelaldehyde + NADH + H+ (R04880, EC 1.1.1.1). Catalysed by S-(hydroxymethyl)glutathione dehydrogenase / alcohol dehydrogenase: D5F51_12035; acetaldehyde dehydrogenase / alcohol dehydrogenase: D5F51_09325.
- Creatinine <=> N-Methylhydantoin. Creatinine + H2O <=> N-Methylhydantoin + Ammonia (R02922, EC 3.5.4.21). Catalysed by cytosine/creatinine deaminase: D5F51_20975.
- L-Glutamate 5-semialdehyde <=> L-Glutamate. L-Glutamate 5-semialdehyde + NAD+ + H2O <=> L-Glutamate + NADH + H+ (R00245, EC 1.2.1.88). Catalysed by RHH-type transcriptional regulator, proline utilization regulon repressor / proline dehydrogenase / delta 1-pyrroline-5-carboxylate dehydrogenase: D5F51_10625.
- 3'-Phosphoadenylyl sulfate <=> Adenylyl sulfate. 3'-Phosphoadenylyl sulfate + H2O <=> Adenylyl sulfate + Orthophosphate (R00508, EC 3.1.3.7). Catalysed by 3'(2'), 5'-bisphosphate nucleotidase: cysQ (D5F51_02275).
- D-Galactose <=> D-Tagatose (R13545, EC 5.3.1.4). Catalysed by L-arabinose isomerase: D5F51_08900.
- Lactose <=> alpha-D-Glucose + D-Galactose. Lactose + H2O <=> alpha-D-Glucose + D-Galactose (R01678, EC 3.2.1.23). Catalysed by beta-galactosidase: D5F51_10965.
- Raffinose <=> Melibiose. Raffinose + H2O <=> Melibiose + D-Fructose (R02410, EC 3.2.1.26). Catalysed by beta-fructofuranosidase: D5F51_06695.
- Stachyose <=> D-Gal alpha 1->6D-Gal alpha 1->6D-Glucose. Stachyose + H2O <=> D-Gal alpha 1->6D-Gal alpha 1->6D-Glucose + D-Fructose (R03635, EC 3.2.1.26). Catalysed by beta-fructofuranosidase: D5F51_06695.
- sn-Glycerol 3-phosphate <=> Glycerone phosphate. sn-Glycerol 3-phosphate + NAD+ <=> Glycerone phosphate + NADH + H+ (R00842, EC 1.1.1.94). Catalysed by glycerol-3-phosphate dehydrogenase (NAD(P)+): D5F51_00415.
- sn-Glycerol 3-phosphate <=> Glycerone phosphate. sn-Glycerol 3-phosphate + NADP+ <=> Glycerone phosphate + NADPH + H+ (R00844, EC 1.1.1.94). Catalysed by glycerol-3-phosphate dehydrogenase (NAD(P)+): D5F51_00415.
- sn-Glycerol 3-phosphate <=> Glycerol. ATP + Glycerol <=> ADP + sn-Glycerol 3-phosphate (R00847, EC 2.7.1.30). Catalysed by glycerol kinase: glpK (D5F51_00505), D5F51_14735.
- sn-Glycerol 3-phosphate <=> Glycerone phosphate. sn-Glycerol 3-phosphate + FAD <=> Glycerone phosphate + FADH2 (R00848, EC 1.1.5.3). Catalysed by glycerol-3-phosphate dehydrogenase: D5F51_01135, D5F51_21195; glycerol-3-phosphate dehydrogenase subunit B: glpB (D5F51_01140); glycerol-3-phosphate dehydrogenase subunit C: glpC (D5F51_01145).
- sn-Glycerol 3-phosphate <=> 1-Acyl-sn-glycerol 3-phosphate. Acyl phosphate + sn-Glycerol 3-phosphate <=> 1-Acyl-sn-glycerol 3-phosphate + Orthophosphate (R12241, EC 2.3.1.275). Catalysed by acyl phosphate:glycerol-3-phosphate acyltransferase: plsY (D5F51_19490).
- 1-Organyl-2-lyso-sn-glycero-3-phosphocholine <=> 1-Radyl-2-acyl-sn-glycero-3-phosphocholine. 1-Radyl-2-acyl-sn-glycero-3-phosphocholine + H2O <=> 1-Organyl-2-lyso-sn-glycero-3-phosphocholine + Carboxylate (R07387, EC 3.1.1.4). Catalysed by phospholipase A1/A2: D5F51_01095.
- 1,2-Diacyl-sn-glycerol <=> Phosphatidate. ATP + 1,2-Diacyl-sn-glycerol <=> ADP + Phosphatidate (R02240, EC 2.7.1.107). Catalysed by diacylglycerol kinase (ATP): D5F51_20410.
- N-Acetyl-D-glucosamine 6-phosphate <=> D-Glucosamine 6-phosphate. N-Acetyl-D-glucosamine 6-phosphate + H2O <=> D-Glucosamine 6-phosphate + Acetate (R02059, EC 3.5.1.25). Catalysed by N-acetylglucosamine-6-phosphate deacetylase: D5F51_12885.
- N-Acetyl-D-glucosamine 6-phosphate <=> N-Acetyl-D-mannosamine 6-phosphate (R02087, EC 5.1.3.9). Catalysed by N-acylglucosamine-6-phosphate 2-epimerase: D5F51_15665.
- N-Acetyl-D-glucosamine 6-phosphate <=> N-Acetylmuramic acid 6-phosphate. (R)-Lactate + N-Acetyl-D-glucosamine 6-phosphate <=> N-Acetylmuramic acid 6-phosphate + H2O (R08555, EC 4.2.1.126). Catalysed by N-acetylmuramic acid 6-phosphate etherase: murQ (D5F51_16370), murQ (D5F51_19540).
- 3-(Methylthio)propanoate <=> 1,2-Dihydroxy-5-(methylthio)pent-1-en-3-one. 1,2-Dihydroxy-5-(methylthio)pent-1-en-3-one + Oxygen <=> 3-(Methylthio)propanoate + Formate + CO (R07363, EC 1.13.11.53). Catalysed by 1,2-dihydroxy-3-keto-5-methylthiopentene dioxygenase: D5F51_14305.
- Phytic acid <=> Inositol 1,2,3,5,6-pentakisphosphate. Phytic acid + H2O <=> Inositol 1,2,3,5,6-pentakisphosphate + Orthophosphate (R03372, EC 3.1.3.26). Catalysed by 4-phytase / acid phosphatase: D5F51_10995.
- Globotriaosylceramide <=> Globoside. H2O + Globoside <=> N-Acetyl-D-galactosamine + Globotriaosylceramide (R05963, EC 3.2.1.52). Catalysed by hexosaminidase: D5F51_12855.
- GM3 <=> GM2. GM2 + H2O <=> GM3 + N-Acetyl-D-galactosamine (R06004, EC 3.2.1.52). Catalysed by hexosaminidase: D5F51_12855.
- Pectate <=> 4-(4-Deoxy-alpha-D-gluc-4-enuronosyl)-D-galacturonate. Pectate <=> 4-(4-Deoxy-alpha-D-gluc-4-enuronosyl)-D-galacturonate + Pectate (R02361, EC 4.2.2.2, 4.2.2.9). Catalysed by pectate lyase: D5F51_06165, D5F51_21550; pectate disaccharide-lyase: D5F51_07675.
- 4-(4-Deoxy-alpha-D-gluc-4-enuronosyl)-D-galacturonate <=> 5-Dehydro-4-deoxy-D-glucuronate. 4-(4-Deoxy-alpha-D-gluc-4-enuronosyl)-D-galacturonate <=> 2 5-Dehydro-4-deoxy-D-glucuronate (R04382, EC 4.2.2.6). Catalysed by oligogalacturonide lyase: D5F51_07625.
- 5-Dehydro-4-deoxy-D-glucuronate <=> (4S)-4,6-Dihydroxy-2,5-dioxohexanoate (R04383, EC 5.3.1.17). Catalysed by 4-deoxy-L-threo-5-hexosulose-uronate ketol-isomerase: D5F51_07685.
- Digalacturonate <=> 4-Deoxy-L-threo-hex-4-enopyranuronate. Digalacturonate <=> 4-Deoxy-L-threo-hex-4-enopyranuronate + D-Galacturonate (R13198, EC 4.2.2.6). Catalysed by oligogalacturonide lyase: D5F51_07625.
- 4-Deoxy-L-threo-hex-4-enopyranuronate <=> 5-Dehydro-4-deoxy-D-glucuronate (R13196, EC 4.2.99.25). Catalysed by unsaturated pyranuronate lyase: D5F51_07690.
- CDP-diacylglycerol <=> Phosphatidylglycerophosphate. CDP-diacylglycerol + sn-Glycerol 3-phosphate <=> CMP + Phosphatidylglycerophosphate (R01801, EC 2.7.8.5). Catalysed by CDP-diacylglycerol---glycerol-3-phosphate 3-phosphatidyltransferase: D5F51_10495.
- Phosphatidylglycerophosphate <=> Phosphatidylglycerol. Phosphatidylglycerophosphate + H2O <=> Phosphatidylglycerol + Orthophosphate (R02029, EC 3.1.3.27). Catalysed by phosphatidylglycerophosphatase A: D5F51_13925; phosphatidylglycerophosphatase B: D5F51_09070.
- Cardiolipin <=> Phosphatidylglycerol. 2 Phosphatidylglycerol <=> Cardiolipin + Glycerol (R07390, EC 2.7.8.-). Catalysed by cardiolipin synthase A/B: D5F51_02780, cls (D5F51_09275).
- D-Glucose 6-phosphate <=> D-Glucose. ATP + D-Glucose <=> ADP + D-Glucose 6-phosphate (R00299, EC 2.7.1.2). Catalysed by glucokinase: D5F51_15470.
- D-Glucose 6-phosphate <=> D-Fructose 6-phosphate (R00771, EC 5.3.1.9). Catalysed by glucose-6-phosphate isomerase: D5F51_20475.
- Lactosylceramide <=> Glucosylceramide. Lactosylceramide + H2O <=> Glucosylceramide + D-Galactose (R03355, EC 3.2.1.23). Catalysed by beta-galactosidase: D5F51_10965.
- Lactosylceramide sulfate <=> Gangliotriaosylceramide-II3 sulfate. Gangliotriaosylceramide-II3 sulfate + H2O <=> Lactosylceramide sulfate + N-Acetyl-D-galactosamine (R12963, EC 3.2.1.52). Catalysed by hexosaminidase: D5F51_12855.
- Glutathione <=> Cys-Gly. Glutathione + H2O <=> Cys-Gly + L-Glutamate (R00494, EC 3.4.19.13). Catalysed by gamma-glutamyltranspeptidase / glutathione hydrolase: ggt (D5F51_14000).
- Cys-Gly <=> Glycine + L-Cysteine. Cys-Gly + H2O <=> L-Cysteine + Glycine (R00899, EC 3.4.11.1, 3.4.11.2, 3.4.11.23, 3.4.13.-). Catalysed by leucyl aminopeptidase: D5F51_02745; aminopeptidase N: D5F51_06170; dipeptidase D: pepD (D5F51_14170); PepB aminopeptidase: pepB (D5F51_16190).
- Glutathione <=> (5-L-Glutamyl)-L-amino acid. Glutathione + L-Amino acid <=> Cys-Gly + (5-L-Glutamyl)-L-amino acid (R01262, EC 2.3.2.2). Catalysed by gamma-glutamyltranspeptidase / glutathione hydrolase: ggt.
- Glutathione <=> R-S-Glutathione. RX + Glutathione <=> Halide + R-S-Glutathione (R03522, EC 2.5.1.18). Catalysed by glutathione S-transferase: D5F51_05700, D5F51_07515, gstA (D5F51_08165), D5F51_20330.
- R-S-Glutathione <=> R-S-Cysteinylglycine. R-S-Glutathione + H2O <=> R-S-Cysteinylglycine + L-Glutamate (R03916, EC 2.3.2.2). Catalysed by gamma-glutamyltranspeptidase / glutathione hydrolase: ggt.
- R-S-Cysteinylglycine <=> S-Substituted L-cysteine. R-S-Cysteinylglycine + H2O <=> S-Substituted L-cysteine + Glycine (R04951, EC 3.4.11.1, 3.4.11.2, 3.4.11.23, 3.4.13.-). Catalysed by leucyl aminopeptidase: D5F51_02745; aminopeptidase N: D5F51_06170; dipeptidase D: pepD; PepB aminopeptidase: pepB.
- Glutathione disulfide <=> Glutathione. 2 Glutathione + NADP+ <=> Glutathione disulfide + NADPH + H+ (R00115, EC 1.8.1.7). Catalysed by glutathione reductase (NADPH): D5F51_21490.
- Glutathione disulfide <=> Glutathione. Hydrogen peroxide + 2 Glutathione <=> Glutathione disulfide + 2 H2O (R00274, EC 1.11.1.9). Catalysed by glutathione peroxidase: D5F51_07850.
- Glutathione disulfide <=> Glutathione. 2 Glutathione + ROOH <=> Glutathione disulfide + H2O + ROH (R12578, EC 1.11.1.27). Catalysed by glutathione-dependent peroxiredoxin: D5F51_00670.
- L-Fucose <=> L-Fucono-1,5-lactone. L-Fucose + NAD+ <=> L-Fucono-1,5-lactone + NADH + H+ (R08926, EC 1.1.1.122). Catalysed by D-threo-aldose 1-dehydrogenase: D5F51_15705.
- Peptide <=> L-Proline. Peptide + H2O <=> L-Proline + Peptide (R00135, EC 3.4.11.5). Catalysed by proline iminopeptidase: pip (D5F51_07015).
- (R,R)-Tartaric acid <=> Oxaloacetate. (R,R)-Tartaric acid <=> Oxaloacetate + H2O (R00339, EC 4.2.1.32). Catalysed by L(+)-tartrate dehydratase alpha subunit: D5F51_19015; L(+)-tartrate dehydratase beta subunit: D5F51_19020.
- 4-Hydroxy-2-oxoglutarate <=> Glyoxylate. 4-Hydroxy-2-oxoglutarate <=> Pyruvate + Glyoxylate (R00470, EC 4.1.3.42). Catalysed by 2-dehydro-3-deoxyphosphogluconate aldolase / (4S)-4-hydroxy-2-oxoglutarate aldolase: D5F51_09625.
- L-Asparagine <=> L-Aspartate. ATP + L-Aspartate + Ammonia <=> AMP + Diphosphate + L-Asparagine (R00483, EC 6.3.1.1). Catalysed by aspartate--ammonia ligase: D5F51_00015.
- L-Asparagine <=> L-Aspartate. L-Asparagine + H2O <=> L-Aspartate + Ammonia (R00485, EC 3.5.1.1). Catalysed by L-asparaginase: D5F51_06025, D5F51_09430.
- L-Asparagine <=> L-Aspartate. ATP + L-Aspartate + L-Glutamine + H2O <=> AMP + Diphosphate + L-Asparagine + L-Glutamate (R00578, EC 6.3.5.4). Catalysed by asparagine synthase (glutamine-hydrolysing): D5F51_12900.
- ITP <=> IDP. ITP + H2O <=> IDP + Orthophosphate (R00719, EC 3.6.1.73). Catalysed by inosine/xanthosine triphosphatase: D5F51_03560.
- ITP <=> IMP. ITP + H2O <=> IMP + Diphosphate (R00720, EC 3.6.1.66). Catalysed by XTP/dITP diphosphohydrolase: D5F51_17885; nucleoside triphosphate diphosphatase: D5F51_04585.
- ITP <=> IDP. ATP + IDP <=> ADP + ITP (R00722, EC 2.7.4.6). Catalysed by nucleoside-diphosphate kinase: D5F51_16155.
- Ethanol <=> Acetaldehyde. Ethanol + NADP+ <=> Acetaldehyde + NADPH + H+ (R00746, EC 1.1.1.2). Catalysed by alcohol dehydrogenase (NADP+): D5F51_19710.
- Ethanol <=> Acetaldehyde. Ethanol + NAD+ <=> Acetaldehyde + NADH + H+ (R00754, EC 1.1.1.1). Catalysed by S-(hydroxymethyl)glutathione dehydrogenase / alcohol dehydrogenase: D5F51_12035; acetaldehyde dehydrogenase / alcohol dehydrogenase: D5F51_09325.
- Maltose 6'-phosphate <=> D-Glucose 6-phosphate. H2O + Maltose 6'-phosphate <=> D-Glucose + D-Glucose 6-phosphate (R00838, EC 3.2.1.122). Catalysed by maltose-6'-phosphate glucosidase: D5F51_14110.
- Mannitol <=> D-Fructose. Mannitol + NAD+ <=> D-Fructose + NADH + H+ (R00868, EC 1.1.1.11). Catalysed by D-arabinitol 4-dehydrogenase: D5F51_08420.
- D-Ribose <=> D-Ribose 5-phosphate. ATP + D-Ribose <=> ADP + D-Ribose 5-phosphate (R01051, EC 2.7.1.15). Catalysed by ribokinase: D5F51_00065, rbsK (D5F51_08550).
- ADP-ribose <=> D-Ribose 5-phosphate. ADP-ribose + H2O <=> AMP + D-Ribose 5-phosphate (R01054, EC 3.6.1.13, 3.6.1.-). Catalysed by ADP-ribose diphosphatase: D5F51_19415; ADP compounds hydrolase: nudE (D5F51_21065).
- Butanal <=> Butanoyl-CoA. Butanal + CoA + NAD+ <=> Butanoyl-CoA + NADH + H+ (R01172, EC 1.2.1.10). Catalysed by acetaldehyde dehydrogenase / alcohol dehydrogenase: D5F51_09325.
- O-Acetyl-L-homoserine <=> L-Homocysteine. O-Acetyl-L-homoserine + Hydrogen sulfide <=> L-Homocysteine + Acetate (R01287, EC 2.5.1.49). Catalysed by O-acetylhomoserine (thiol)-lyase: D5F51_06730.
- 2-Oxosuccinamate <=> Oxaloacetate. 2-Oxosuccinamate + H2O <=> Oxaloacetate + Ammonia (R00348, EC 3.5.1.3). Catalysed by omega-amidase: D5F51_14390.
- 5-Methylcytosine <=> Thymine. 5-Methylcytosine + H2O <=> Thymine + Ammonia (R01411, EC 3.5.4.1). Catalysed by cytosine/creatinine deaminase: D5F51_20975.
- D-Xylose <=> D-Xylulose (R01432, EC 5.3.1.5). Catalysed by xylose isomerase: xylA.
- Cob(I)alamin <=> Cobamide coenzyme. ATP + Cob(I)alamin <=> Triphosphate + Cobamide coenzyme (R01492, EC 2.5.1.17). Catalysed by cob(I)alamin adenosyltransferase: cobO.
- Deoxycytidine <=> dCMP. dCMP + H2O <=> Deoxycytidine + Orthophosphate (R01664, EC 3.1.3.5, 3.1.3.89, 3.1.3.-). Catalysed by 5'-nucleotidase: D5F51_12895; 5'/3'-nucleotidase: surE; 5'-nucleotidase: D5F51_03300; 5'-deoxynucleotidase: D5F51_05200; pyrimidine 5'-nucleotidase: D5F51_08580; 5'-nucleotidase / UDP-sugar diphosphatase: D5F51_13505.
- Pyridoxal <=> Pyridoxamine. Pyridoxamine + H2O + Oxygen <=> Pyridoxal + Ammonia + Hydrogen peroxide (R01710, EC 1.4.3.5). Catalysed by pyridoxamine 5'-phosphate oxidase: pdxH.
- Pyridoxal <=> Pyridoxine. Pyridoxine + Oxygen <=> Pyridoxal + Hydrogen peroxide (R01711, EC 1.4.3.5). Catalysed by pyridoxamine 5'-phosphate oxidase: pdxH.
